incomplete reductive TCA cycle in an organism or community that the file does not name
Subsystem of akk_GCF_026072915.1 (Zhangjyfree/fast-mic-manuscript), a genome-scale metabolic model of an organism or community that the file does not name. It holds 13 reactions and 5 genes.

1. (S)-malate:NAD+ oxidoreductase, EC 1.1.1.37
   NAD + L-Malate <-> H+ + NADH + Oxaloacetate  (cytosol)
   Genes: NZ_AP025943_1_343
   KEGG R00342; MetaNetX MNXR101439

2. (S)-malate hydro-lyase (fumarate-forming), EC 4.2.1.2
   L-Malate <-> H2O + Fumarate  (cytosol)
   Genes: NZ_AP025943_1_2157
   KEGG R01082; MetaNetX MNXR99705

3. fumarate reductase, EC 1.3.5.1
   Fumarate + Menaquinol 8 -> Succinate + Menaquinone 8  (cytosol)
   Genes: NZ_AP025943_1_1254

4. Succinate:CoA ligase (ADP-forming), EC 6.2.1.5
   ATP + CoA + Succinate <-> Phosphate + ADP + Succinyl-CoA  (cytosol)
   Genes: NZ_AP025943_1_2132 and NZ_AP025943_1_2133
   KEGG R00405; MetaNetX MNXR104635

5. 2-oxoglutarate synthase, EC 1.2.7.3
   H+ + CO2 + Succinyl-CoA + 2 Reducedferredoxin <-> CoA + 2-Oxoglutarate + 2 Oxidizedferredoxin  (cytosol)

6. pyruvate ferredoxin oxidoreductase, EC 1.2.7.1
   H+ + CO2 + Acetyl-CoA + 2 Reducedferredoxin <-> Pyruvate + CoA + 2 Oxidizedferredoxin  (cytosol)

7. fumarate reductase complex (i.e. FRD, involved in anaerobic respiration, repressed in aerobic respiration), EC 1.3.5.1
   Succinate + Ubiquinone-8 -> Fumarate + Ubiquinol-8  (cytosol)
   Genes: NZ_AP025943_1_1254

8. fumarate reductase, EC 1.3.5.1
   Fumarate + 2-Demethylmenaquinol 8 -> Succinate + 2-Demethylmenaquinone 8  (cytosol)
   Genes: NZ_AP025943_1_1254

9. Succinic dehydrogenase, EC 1.3.5.1
   Succinate + Ubiquinone-6 -> Fumarate + Ubiquinol-6  (cytosol)
   Genes: NZ_AP025943_1_1254

10. fumarate reductase, EC 1.3.5.1
   Fumarate + Menaquinol6 -> Succinate + Menaquinone6  (cytosol)
   Genes: NZ_AP025943_1_1254

11. succinate dehydrogenase (menaquinol 7:0 proton), EC 1.3.5.1
   Fumarate [cytosol] + mql7 [extracellular space] <-> Succinate [cytosol] + Menaquinone 7 [extracellular space]
   Genes: NZ_AP025943_1_1254

12. succinate dehydrogenase (methylmenaquinol 7: 0proton), EC 1.3.5.1
   Fumarate [cytosol] + methymenaquinol 7 [extracellular space] -> Succinate [cytosol] + methylmenaquinone 7 [extracellular space]
   Genes: NZ_AP025943_1_1254

13. Itaconate:CoA ligase (ADP-forming), EC 6.2.1.5
   H+ + ATP + CoA + Itaconate <-> Phosphate + ADP + Itaconyl-CoA  (cytosol)
   Genes: NZ_AP025943_1_2132 and NZ_AP025943_1_2133
   KEGG R02404; MetaNetX MNXR100884